glucosinolate biosynthesis from hexahomomethionine in an organism or community that the file does not name
Subsystem of agita_genomic (mishakula-group/Dechloromonas_agitata_GSM), a genome-scale metabolic model of an organism or community that the file does not name. It holds 5 reactions and 3 genes.

- H2O-c0 + L-Cysteine-c0 => H+-c0 + Pyruvate-c0 + NH3-c0 + H2S-c0 in the cytosol. L-Cysteine hydrogen-sulfide-lyase (deaminating; pyruvate-forming) (EC 4.4.1.13, 4.4.1.6, 4.4.1.8), encoded by NZ_KI912532_1_3148521_3149789 or NZ_KI912532_1_89963_88911.
- H2O-c0 + L-Cystine-c0 <=> Pyruvate-c0 + NH3-c0 + Thiocysteine-c0 in the cytosol. L-Cystine L-Cysteine-lyase (deaminating) (EC 4.4.1.13, 4.4.1.6, 4.4.1.8), encoded by NZ_KI912532_1_3148521_3149789 or NZ_KI912532_1_89963_88911.
- H2O-c0 + Cystathionine => Pyruvate-c0 + NH3-c0 + Homocysteine-c0 in the cytosol. Cystathionine L-homocysteine-lyase (deaminating) (EC 4.4.1.13, 4.4.1.6, 4.4.1.8), encoded by NZ_KI912532_1_3148515_3149783 or NZ_KI912532_1_89963_88911.
- H2O-c0 + Selenocystathionine-c0 => Pyruvate-c0 + NH3-c0 + Selenohomocysteine-c0 in the cytosol. Selenocystathionine L-homocysteine-lyase (deaminating) (EC 4.4.1.13, 4.4.1.6, 4.4.1.8), encoded by NZ_KI912532_1_3148515_3149783 or NZ_KI912532_1_89963_88911.
- H2O-c0 + L-Cystathionine-c0 => Pyruvate-c0 + NH3-c0 + Homocysteine-c0 in the cytosol. L-cystathionine L-homocysteine-lyase (deaminating; pyruvate-forming) (EC 4.4.1.13, 4.4.1.6, 4.4.1.8), encoded by NZ_KI912532_1_3148515_3149783 or NZ_KI912532_1_89963_88911.

Genes: NZ_KI912532_1_3148521_3149789, NZ_KI912532_1_89963_88911, NZ_KI912532_1_3148515_3149783